A KEGG organism pathway
Organism: Klebsiella pneumoniae subsp. pneumoniae KPNIH27 (Prokaryotes > Bacteria > Enterobacteria > Klebsiella)
Projected from a reference pathway through KEGG orthologs, so not all of it need apply to this organism.
Only part of this genome's gene assignments is listed here.

## Reaction sequence 1 (genes listed for only part of it)
1. UDP-N-acetyl-alpha-D-glucosamine => UDP-3-O-(3-hydroxytetradecanoyl)-N-acetylglucosamine. (3R)-3-Hydroxytetradecanoyl-[acyl-carrier protein] + UDP-N-acetyl-alpha-D-glucosamine <=> Acyl-carrier protein + UDP-3-O-(3-hydroxytetradecanoyl)-N-acetylglucosamine (R04567, EC 2.3.1.129). Catalysed by UDP-N-acetylglucosamine acyltransferase: KPNIH27_04445.
2. UDP-3-O-(3-hydroxytetradecanoyl)-N-acetylglucosamine => UDP-3-O-(3-hydroxytetradecanoyl)-D-glucosamine. UDP-3-O-(3-hydroxytetradecanoyl)-N-acetylglucosamine + H2O <=> UDP-3-O-(3-hydroxytetradecanoyl)-D-glucosamine + Acetate (R04587, EC 3.5.1.108). Catalysed by UDP-3-O-[3-hydroxymyristoyl] N-acetylglucosamine deacetylase: lpxC (KPNIH27_03960).
3. UDP-3-O-(3-hydroxytetradecanoyl)-D-glucosamine => UDP-2,3-bis(3-hydroxytetradecanoyl)glucosamine. UDP-3-O-(3-hydroxytetradecanoyl)-D-glucosamine + (3R)-3-Hydroxytetradecanoyl-[acyl-carrier protein] <=> UDP-2,3-bis(3-hydroxytetradecanoyl)glucosamine + Acyl-carrier protein (R04550, EC 2.3.1.191). Catalysed by UDP-3-O-[3-hydroxymyristoyl] glucosamine N-acyltransferase: lpxD (KPNIH27_04435).
4. UDP-2,3-bis(3-hydroxytetradecanoyl)glucosamine => Lipid X. Reaction R04549.
5. UDP-2,3-bis(3-hydroxytetradecanoyl)glucosamine + Lipid X => Lipid A disaccharide. UDP-2,3-bis(3-hydroxytetradecanoyl)glucosamine + Lipid X <=> UDP + Lipid A disaccharide (R04606, EC 2.4.1.182). Catalysed by lipid-A-disaccharide synthase: lpxB (KPNIH27_04450).
6. Lipid A disaccharide => 2,3,2'3'-Tetrakis(3-hydroxytetradecanoyl)-D-glucosaminyl-1,6-beta-D-glucosamine 1,4'-bisphosphate. ATP + Lipid A disaccharide <=> ADP + 2,3,2'3'-Tetrakis(3-hydroxytetradecanoyl)-D-glucosaminyl-1,6-beta-D-glucosamine 1,4'-bisphosphate (R04657, EC 2.7.1.130). Catalysed by tetraacyldisaccharide 4'-kinase: lpxK (KPNIH27_08605).
7. 2,3,2'3'-Tetrakis(3-hydroxytetradecanoyl)-D-glucosaminyl-1,6-beta-D-glucosamine 1,4'-bisphosphate => 3-Deoxy-D-manno-octulosonyl-lipid IV(A). Reaction R04658.
8. 3-Deoxy-D-manno-octulosonyl-lipid IV(A) => KDO2-lipid IVA. Reaction R05074.
9. KDO2-lipid IVA => Lauroyl-KDO2-lipid IV(A). Reaction R05146.
10. Lauroyl-KDO2-lipid IV(A) => KDO2-lipid A. Tetradecanoyl-[acp] + Lauroyl-KDO2-lipid IV(A) <=> KDO2-lipid A + Acyl-carrier protein (R05075, EC 2.3.1.243). Catalysed by lauroyl-Kdo2-lipid IVA myristoyltransferase: KPNIH27_16365.

## Further reactions
- 1-Dephospho-KDO2-lipid A => 1-PEtN-KDO2-lipid A. Phosphatidylethanolamine + 1-Dephospho-KDO2-lipid A <=> Diacylglycerol + 1-PEtN-KDO2-lipid A (R12202, EC 2.7.8.43). Catalysed by lipid A ethanolaminephosphotransferase: KPNIH27_07715.
- Undecaprenyl phosphate alpha-L-Ara4N + 2,3,2'3'-Tetrakis(3-hydroxytetradecanoyl)-D-glucosaminyl-1,6-beta-D-glucosamine 1,4'-bisphosphate => Lipid IIA. Undecaprenyl phosphate alpha-L-Ara4N + 2,3,2'3'-Tetrakis(3-hydroxytetradecanoyl)-D-glucosaminyl-1,6-beta-D-glucosamine 1,4'-bisphosphate <=> Lipid IIA + di-trans,poly-cis-Undecaprenyl phosphate (R09773, EC 2.4.2.43). Catalysed by 4-amino-4-deoxy-L-arabinose transferase: arnT (KPNIH27_23830).
- Undecaprenyl phosphate alpha-L-Ara4N + Lipid IVB => Lipid IIB. Undecaprenyl phosphate alpha-L-Ara4N + Lipid IVB <=> Lipid IIB + di-trans,poly-cis-Undecaprenyl phosphate (R12207, EC 2.4.2.43). Catalysed by 4-amino-4-deoxy-L-arabinose transferase: arnT.
- KDO2-lipid IVA => (9Z)-Hexadec-9-enoyl-KDO2-lipid IV(A). Hexadecenoyl-[acyl-carrier protein] + KDO2-lipid IVA <=> (9Z)-Hexadec-9-enoyl-KDO2-lipid IV(A) + Acyl-carrier protein (R10906, EC 2.3.1.242). Catalysed by KDO2-lipid IV(A) palmitoleoyltransferase: KPNIH27_10030.
- (9Z)-Hexadec-9-enoyl-KDO2-lipid IV(A) => Palmitoleoyl-myristoyl-KDO2-lipid A. Tetradecanoyl-[acp] + (9Z)-Hexadec-9-enoyl-KDO2-lipid IV(A) <=> Palmitoleoyl-myristoyl-KDO2-lipid A + Acyl-carrier protein (R12197, EC 2.3.1.243). Catalysed by lauroyl-Kdo2-lipid IVA myristoyltransferase: KPNIH27_16365.
- Undecaprenyl phosphate alpha-L-Ara4N + KDO2-lipid A => alpha-Kdo-(2->4)-alpha-Kdo-(2->6)-[4-P-L-Ara4N]-lipid A. KDO2-lipid A + Undecaprenyl phosphate alpha-L-Ara4N <=> alpha-Kdo-(2->4)-alpha-Kdo-(2->6)-[4-P-L-Ara4N]-lipid A + di-trans,poly-cis-Undecaprenyl phosphate (R09781, EC 2.4.2.43). Catalysed by 4-amino-4-deoxy-L-arabinose transferase: arnT.
- KDO2-lipid A => KDO2-lipid A 1-(2-aminoethyl diphosphate). Phosphatidylethanolamine + KDO2-lipid A <=> Diacylglycerol + KDO2-lipid A 1-(2-aminoethyl diphosphate) (R11555, EC 2.7.8.43). Catalysed by lipid A ethanolaminephosphotransferase: KPNIH27_07715.
- KDO2-lipid A 1-(2-aminoethyl diphosphate) => KDO2-lipid A 1,4'-bis(2-aminoethyl diphosphate). Phosphatidylethanolamine + KDO2-lipid A 1-(2-aminoethyl diphosphate) <=> Diacylglycerol + KDO2-lipid A 1,4'-bis(2-aminoethyl diphosphate) (R11557, EC 2.7.8.43). Catalysed by lipid A ethanolaminephosphotransferase: KPNIH27_07715.

## Other genes on the map
- KPNIH27_24490: glycosyl transferase family 1 [K02844; EC 2.4.1.-]

The pathway described above: Lipopolysaccharide biosynthesis - Klebsiella pneumoniae subsp. pneumoniae KPNIH27
KEGG pathway kpz00540
Class: Metabolism > Glycan biosynthesis and metabolism

## Modules complete in this genome
- KDO2-lipid A biosynthesis, Raetz pathway, LpxL-LpxM type (M00060)
